Nitrogen cycle - Thermodesulfovibrio yellowstonii
KEGG pathway tye01310
Organism: Thermodesulfovibrio yellowstonii (Prokaryotes > Bacteria > Nitrospirota > Thermodesulfovibrio)
Projected from a reference pathway through KEGG orthologs, so not all of it need apply to this organism.
Class: Pathway map

Reactions
Nitrogen => Ammonia. 16 ATP + Nitrogen + 8 Reduced ferredoxin + 8 H+ + 16 H2O <=> 16 Orthophosphate + 16 ADP + 8 Oxidized ferredoxin + 2 Ammonia + Hydrogen (R05185, EC 1.18.6.1). Catalysed by nitrogenase molybdenum-iron protein alpha chain: nifD (THEYE_A1716); nitrogenase iron protein NifH: nifH (THEYE_A1717); nitrogenase molybdenum-iron protein beta chain: nifK (THEYE_A1715).
Nitrite => Ammonia. Ammonia + 2 H2O + 6 Ferricytochrome c <=> Nitrite + 6 Ferrocytochrome c + 6 H+ (R05712, EC 1.7.2.2). Catalysed by nitrite reductase (cytochrome c-552): nrfA (THEYE_A0193); cytochrome c nitrite reductase small subunit: THEYE_A0192.

Modules complete in this genome
Nitrogen fixation, nitrogen => ammonia (M00175)
